Pathway: Phenylalanine, tyrosine and tryptophan biosynthesis - Pasteurella multocida subsp. multocida 3480
KEGG pathway pul00400
Organism: Pasteurella multocida subsp. multocida 3480 (Prokaryotes > Bacteria > other Gammaproteobacteria > Pasteurella)
The steps and any description are KEGG's general ones. This genome's genes are matched to them by orthology.
Class: Metabolism > Amino acid metabolism

Shikimate pathway, phosphoenolpyruvate + erythrose-4P => chorismate (module M00022, complete in this genome)
1. Phosphoenolpyruvate + D-Erythrose 4-phosphate => 2-Dehydro-3-deoxy-D-arabino-heptonate 7-phosphate. Phosphoenolpyruvate + D-Erythrose 4-phosphate + H2O <=> 2-Dehydro-3-deoxy-D-arabino-heptonate 7-phosphate + Orthophosphate (R01826, EC 2.5.1.54). Catalysed by 3-deoxy-7-phosphoheptulonate synthase: NT08PM_0610, NT08PM_0737.
2. 2-Dehydro-3-deoxy-D-arabino-heptonate 7-phosphate => 3-Dehydroquinate. 2-Dehydro-3-deoxy-D-arabino-heptonate 7-phosphate <=> 3-Dehydroquinate + Orthophosphate (R03083, EC 4.2.3.4). Catalysed by 3-dehydroquinate synthase: NT08PM_2244.
3. 3-Dehydroquinate <=> 3-Dehydroshikimate. 3-Dehydroquinate <=> 3-Dehydroshikimate + H2O (R03084, EC 4.2.1.10). Catalysed by 3-dehydroquinate dehydratase II: NT08PM_0127.
4. 3-Dehydroshikimate <=> Shikimate. Shikimate + NADP+ <=> 3-Dehydroshikimate + NADPH + H+ (R02413, EC 1.1.1.25). Catalysed by shikimate dehydrogenase: NT08PM_2194.
5. Shikimate => Shikimate 3-phosphate. ATP + Shikimate <=> ADP + Shikimate 3-phosphate (R02412, EC 2.7.1.71). Catalysed by shikimate kinase: NT08PM_2243.
6. Shikimate 3-phosphate <=> 5-O-(1-Carboxyvinyl)-3-phosphoshikimate. Phosphoenolpyruvate + Shikimate 3-phosphate <=> Orthophosphate + 5-O-(1-Carboxyvinyl)-3-phosphoshikimate (R03460, EC 2.5.1.19). Catalysed by 3-phosphoshikimate 1-carboxyvinyltransferase: NT08PM_0421.
7. 5-O-(1-Carboxyvinyl)-3-phosphoshikimate => Chorismate. 5-O-(1-Carboxyvinyl)-3-phosphoshikimate <=> Chorismate + Orthophosphate (R01714, EC 4.2.3.5). Catalysed by chorismate synthase: NT08PM_0957.

Tryptophan biosynthesis, chorismate => tryptophan (module M00023, complete in this genome)
1. Chorismate => Anthranilate. Chorismate + Ammonia <=> Anthranilate + Pyruvate + H2O (R00985, EC 4.1.3.27). Catalysed by anthranilate synthase component I: NT08PM_0715; anthranilate synthase component II: NT08PM_0717. Alternatively: Chorismate + L-Glutamine <=> Anthranilate + Pyruvate + L-Glutamate (R00986, EC 4.1.3.27). Catalysed by anthranilate synthase component I: NT08PM_0715; anthranilate synthase component II: NT08PM_0717.
2. Anthranilate <=> N-(5-Phospho-D-ribosyl)anthranilate. N-(5-Phospho-D-ribosyl)anthranilate + Diphosphate <=> Anthranilate + 5-Phospho-alpha-D-ribose 1-diphosphate (R01073, EC 2.4.2.18). Catalysed by anthranilate phosphoribosyltransferase: NT08PM_0719.
3. N-(5-Phospho-D-ribosyl)anthranilate <=> 1-(2-Carboxyphenylamino)-1-deoxy-D-ribulose 5-phosphate (R03509, EC 5.3.1.24). Catalysed by indole-3-glycerol phosphate synthase / phosphoribosylanthranilate isomerase: NT08PM_0720.
4. 1-(2-Carboxyphenylamino)-1-deoxy-D-ribulose 5-phosphate <=> Indoleglycerol phosphate. 1-(2-Carboxyphenylamino)-1-deoxy-D-ribulose 5-phosphate <=> Indoleglycerol phosphate + CO2 + H2O (R03508, EC 4.1.1.48). Catalysed by indole-3-glycerol phosphate synthase / phosphoribosylanthranilate isomerase: NT08PM_0720.
5. Indoleglycerol phosphate <=> L-Tryptophan. L-Serine + Indoleglycerol phosphate <=> L-Tryptophan + D-Glyceraldehyde 3-phosphate + H2O (R02722, EC 4.2.1.20). Catalysed by tryptophan synthase alpha chain: NT08PM_0723; tryptophan synthase beta chain: NT08PM_0722.

Phenylalanine biosynthesis, chorismate => phenylpyruvate => phenylalanine (module M00024, partly present)
1. Chorismate <=> Prephenate (R01715, EC 5.4.99.5). Catalysed by chorismate mutase / prephenate dehydratase: NT08PM_1184; chorismate mutase / prephenate dehydrogenase: NT08PM_0611.
2. Prephenate => Phenylpyruvate. Prephenate <=> Phenylpyruvate + H2O + CO2 (R01373, EC 4.2.1.51). Catalysed by chorismate mutase / prephenate dehydratase: NT08PM_1184.
3. Phenylpyruvate <=> L-Phenylalanine. L-Phenylalanine + 2-Oxoglutarate <=> Phenylpyruvate + L-Glutamate (R00694, EC 2.6.1.1, 2.6.1.9). Catalysed by aspartate aminotransferase: NT08PM_0677; histidinol-phosphate aminotransferase: NT08PM_0422, NT08PM_2267.

Tyrosine biosynthesis, chorismate => HPP => tyrosine (module M00025, partly present)
1. Chorismate <=> Prephenate. Reaction R01715 (NT08PM_1184, NT08PM_0611), as in step 1 of module M00024.
2. Prephenate <=> 3-(4-Hydroxyphenyl)pyruvate. Prephenate + NAD+ <=> 3-(4-Hydroxyphenyl)pyruvate + CO2 + NADH + H+ (R01728, EC 1.3.1.12). Catalysed by chorismate mutase / prephenate dehydrogenase: NT08PM_0611.
3. 3-(4-Hydroxyphenyl)pyruvate <=> L-Tyrosine. L-Tyrosine + 2-Oxoglutarate <=> 3-(4-Hydroxyphenyl)pyruvate + L-Glutamate (R00734, EC 2.6.1.1, 2.6.1.9). Catalysed by aspartate aminotransferase: NT08PM_0677; histidinol-phosphate aminotransferase: NT08PM_0422, NT08PM_2267.

Further reactions
  L-Arogenate => L-Phenylalanine. L-Arogenate <=> L-Phenylalanine + H2O + CO2 (R00691, EC 4.2.1.51). Catalysed by chorismate mutase / prephenate dehydratase: NT08PM_1184.
  Indoleglycerol phosphate <=> Indole. Indoleglycerol phosphate <=> Indole + D-Glyceraldehyde 3-phosphate (R02340, EC 4.2.1.20). Catalysed by tryptophan synthase alpha chain: NT08PM_0723; tryptophan synthase beta chain: NT08PM_0722.
  Indole => L-Tryptophan. L-Serine + Indole <=> L-Tryptophan + H2O (R00674, EC 4.2.1.20). Catalysed by tryptophan synthase alpha chain: NT08PM_0723; tryptophan synthase beta chain: NT08PM_0722.

Modules complete in this genome
  Shikimate pathway, phosphoenolpyruvate + erythrose-4P => chorismate (M00022)
  Tryptophan biosynthesis, chorismate => tryptophan (M00023)
